Phospholipid Biosynthesis CL(14:1(11Z)/16:0/18:1(9Z)/24:1(9Z)) (PW759298)

Organism: Escherichia coli
Category: Metabolic

Description:
Phospholipids are membrane components in E. coli. The major phospholipids of E. coli are phosphatidylethanolamine, phosphatidylglycerol and cardiolipin. All phospholipids contain sn-glycerol-3-phosphate esterified with fatty acids at the sn-1 and sn-2 positions. The reaction starts from a glycerone phosphate (dihydroxyacetone phosphate) produced in glycolysis. The glycerone phosphate is transformed to a sn-glycerol 3-phosphate (glycerol 3 phosphate) by NADPH driven glycerol-3-phosphate dehydrogenase. Sn-glycerol 3-phosphate is transformed to a 1-acyl-sn-glycerol 3-phosphate(1-oleyl-2-lyso-phosphatidate , 1-palmitoylglycerol 3-phosphate , 1-stearoyl-sn-glycerol 3-phosphate). This can be achieve by a sn-glycerol-3-phosphate 1-0-acyltransferase that interacts either with a long-chain acyl-CoA or with an acyl-[acp]. The 1-acyl-sn-glycerol 3-phosphate is transformed into a 1,2-diacyl-sn-glycerol 3-phosphate through a 1-acylglycerol-3-phosphate O-acyltransferase. This compound is then converted into a CPD-diacylglycerol through a CTP (phosphatidate cytididyltransferase. CPD-diacylglycerol can be transformed either to a L-1-phosphatidylserine or a L-1-phosphatidylglycerol-phosphate through a phosphatidylserine synthase or a phosphatidylglycerophosphate synthase respectively. The L-1-phosphatidylserine transforms into L-1-phosphatidylethanolamine through a phosphatidylserine decarboxylase, o the other hand L-1-phosphatidylglycerol-phosphate gets transformed into a L-1-phosphatidyl-glycerol through a phosphatidylglycerophosphatase. These 2 products combines produce a cardiolipin and a ethanolamine. The L-1 phosphatidyl-glycerol can also interact with cardiolipin synthase resulting in a glycerol and a cardiolipin.

References:
PMID 26443744